Xylene degradation in Geobacillus sp. (strain Y412MC61)
Subsystem of Path2Models BMID000000141222, a genome-scale metabolic model of Geobacillus sp. (strain Y412MC61). It holds 8 reactions and 15 genes.
The model assigns no subsystems; reactions are grouped by the KEGG pathway of their KEGG reaction, so a group may be only a fragment of its pathway. Arrows are two-way because the pipeline did not curate directions.

1. R05298 (MNXR2998_i), EC 4.1.3.-, 4.1.3.39
   pyruvate + propanal <-> 4-hydroxy-2-oxohexanoate  (intracellular)
   Genes: GYMC61_2298 or MetaCyc_GI3L_2392_MONOMER

2. R05297 (MNXR55808_i), EC 4.2.1.132, 4.2.1.80
   2-Hydroxy-cis-hex-2,4-dienoate + H2O <-> 4-hydroxy-2-oxohexanoate  (intracellular)
   Genes: MetaCyc_GI3L_2390_MONOMER

3. R02601 (MNXR3976_i), EC 4.2.1.-, 4.2.1.80
   H2O + 2-Hydroxy-2,4-pentadienoate <-> 4-hydroxy-2-oxopentanoate  (intracellular)
   Genes: MetaCyc_GI3L_2390_MONOMER

4. 4-hydroxy-2-oxopentanoate pyruvate-lyase (acetaldehyde-forming) (MNXR2997_i), EC 4.1.3.39
   pyruvate + acetaldehyde <-> 4-hydroxy-2-oxopentanoate  (intracellular)
   Genes: GYMC61_2298 or MetaCyc_GI3L_2392_MONOMER

5. acetaldehyde:NAD+ oxidoreductase (CoA-acetylating) (MNXR353_i), EC 1.2.1.10
   H(+) + NADH(2-) + acetyl-CoA(4-) <-> CoA + acetaldehyde + NAD(+)  (intracellular)
   Genes: GYMC61_2297 or MetaCyc_GI3L_1107_MONOMER or MetaCyc_GI3L_1321_MONOMER or MetaCyc_GI3L_2401_MONOMER or MetaCyc_GI3L_2858_MONOMER or MetaCyc_GI3L_2943_MONOMER or MetaCyc_GI3L_2968_MONOMER or MetaCyc_GI3L_2391_MONOMER

6. 2-hydroxy-5-methyl-cis,cis-muconic semialdehyde:NAD+ 6-oxidoreductase (MNXR55633_i), EC 1.2.1.32
   H2O + 2-Hydroxy-5-methyl-cis,cis-muconic semialdehyde + NAD(+) <-> H(+) + H(+) + NADH(2-) + 2-Hydroxy-5-methyl-cis,cis-muconate  (intracellular)
   Genes: GYMC61_2295

7. 2-Hydroxy-5-methyl-cis,cis-muconate 2-Oxo-5-methyl-cis-muconate isomerase (MNXR30526_i), EC 5.3.2.-
   2-Hydroxy-5-methyl-cis,cis-muconate <-> 5-methyl-2-oxo-3-hexene-1,6-dioate  (intracellular)
   Genes: GYMC61_2300 or GYMC61_3465

8. 2-Oxo-5-methyl-cis-muconate carboxy-lyase (MNXR54922_i), EC 4.1.1.77
   H(+) + 5-methyl-2-oxo-3-hexene-1,6-dioate <-> CO(2) + 2-Hydroxy-cis-hex-2,4-dienoate  (intracellular)
   Genes: GYMC61_2299

Genes: GYMC61_2298, MetaCyc_GI3L_2392_MONOMER, GYMC61_2297, MetaCyc_GI3L_1107_MONOMER, MetaCyc_GI3L_1321_MONOMER, MetaCyc_GI3L_2401_MONOMER, MetaCyc_GI3L_2858_MONOMER, MetaCyc_GI3L_2943_MONOMER, MetaCyc_GI3L_2968_MONOMER, MetaCyc_GI3L_2391_MONOMER, GYMC61_2295, GYMC61_2300, GYMC61_3465, GYMC61_2299, MetaCyc_GI3L_2390_MONOMER